Reactions with no subsystem in Yersinia pestis CO92 (part 2 of 5)
Subsystem of Yersinia_pestis_CO92_SEED_model (yw595/SEED), a genome-scale metabolic model of Yersinia pestis CO92. It holds 750 reactions and 446 genes.

157. S-adenosylmethione:2-demethylmenaquinone methyltransferase (rxn10094)
   S-Adenosyl-L-methionine + 2-Demethylmenaquinone 8 -> S-Adenosyl-homocysteine + H+ + Menaquinone 8  (cytosol)
   Genes: peg.3744

158. Methyltransferase (rxn11944), EC 2.1.1.-
   S-Adenosyl-homocysteine + H+ + 5-Methyltetrahydropteroyltri-L-glutamate <-> S-Adenosyl-L-methionine + Tetrahydropteroyltri-L-glutamate  (cytosol)
   Genes: peg.3751

159. Biotin synthase (rxn08180), EC 2.8.1.6
   S-Adenosyl-L-methionine + S + Dethiobiotin -> L-Methionine + H+ + BIOT + 5'-Deoxyadenosine  (cytosol)
   Genes: peg.1276

160. Biotin sulfoxide reductase (rxn08178)
   NADH + H+ + d-biotin d-sulfoxide <-> H2O + NAD + BIOT  (cytosol)
   Genes: peg.935

161. Biotin sulfoxide reductase (rxn08179)
   NADPH + H+ + d-biotin d-sulfoxide <-> H2O + NADP + BIOT  (cytosol)
   Genes: peg.935

162. 3-demethylubiquinone-9 3-o-methyltransferase (rxn11946), EC 2.1.1.64
   S-Adenosyl-L-methionine + 2-Octaprenyl-3-methyl-5-hydroxy-6-methoxy-1,4-benzoquinone <-> S-Adenosyl-homocysteine + Ubiquinone-8  (cytosol)
   Genes: peg.1335

163. S-adenosyl-L-methionine:(E)-prop-1-ene-1,2,3-tricarboxylate (rxn04016), EC 2.1.1.144
   S-Adenosyl-L-methionine + trans-Aconitate <-> S-Adenosyl-homocysteine + (E)-3-(Methoxycarbonyl)pent-2-enedioate  (cytosol)
   Genes: peg.2559

164. glycerol-3-phosphate dehydrogenase (menaquinone-8) (rxn08557), EC 1.1.99.5
   Glycerol-3-phosphate + Menaquinone 8 -> Glycerone-phosphate + Menaquinol 8  (cytosol)
   Genes: (peg.3788 and peg.3789 and peg.3790) or (peg.3894)

165. dihydroorotic acid (menaquinone-8) (rxn08336), EC 1.3.3.1
   S-Dihydroorotate + Menaquinone 8 -> Orotate + Menaquinol 8  (cytosol)
   Genes: peg.1524

166. Orotidine-5'-phosphate:pyrophosphate phosphoribosyltransferase (rxn01362), EC 2.4.2.10
   PRPP + Orotate -> PPi + Orotidylic acid  (cytosol)
   Genes: peg.227

167. Orotidine-5'-phosphate carboxy-lyase (rxn00710), EC 4.1.1.23
   H+ + Orotidylic acid -> CO2 + UMP  (cytosol)
   Genes: peg.2285

168. Pantothenate sodium symporter (rxn10180)
   PAN [extracellular] + Na+_Na [extracellular] <-> PAN [cytosol] + Na+_Na [cytosol]
   Genes: peg.3628

169. Proton sodium antiport (rxn05209)
   H+ [cytosol] + Na+_Na [extracellular] <-> H+ [extracellular] + Na+_Na [cytosol]
   Genes: (peg.2206) or (peg.628)

170. Na+:proline symport (rxn05221)
   L-Proline [extracellular] + Na+_Na [extracellular] <-> L-Proline [cytosol] + Na+_Na [cytosol]
   Genes: peg.1933

171. PHEt6 (rxn05306), EC 2.A.3.1.-
   L-Phenylalanine [extracellular] + H+ [extracellular] <-> L-Phenylalanine [cytosol] + H+ [cytosol]
   Genes: (peg.1829) or (peg.3399)

172. D-Glucose-ABC transport (rxn05147), EC 7.5.2.-
   H2O [cytosol] + ATP [cytosol] + D-Glucose [extracellular] -> ADP [cytosol] + Phosphate [cytosol] + D-Glucose [cytosol] + H+ [cytosol]
   Genes: peg.2526 and peg.2527

173. FACOAL170(ISO) (rxn05252), EC 6.2.1.3
   ATP + CoA + H+ + fa11 -> PPi + AMP + fa11coa  (cytosol)
   Genes: (peg.2142) or (peg.695)

174. isoheptadecanoyl-1-acylglycerol-3-phosphate O-acyltransferase (rxn10214), EC 2.3.1.51
   fa11coa + 1-isoheptadecanoyl-sn-glycerol 3-phosphate -> CoA + 1,2-diisoheptadecanoyl-sn-glycerol 3-phosphate  (cytosol)
   Genes: (peg.2841) or (peg.826)

175. isoheptadecanoyl-Diacylglycerol kinase (rxn10253), EC 2.7.1.107
   ATP + 1,2-Diisoheptadecanoyl-sn-glycerol <-> ADP + 1,2-diisoheptadecanoyl-sn-glycerol 3-phosphate  (cytosol)
   Genes: peg.480

176. isoheptadecanoyl-phosphatidate cytidylyltransferase (rxn10220), EC 2.7.7.41
   CTP + 1,2-diisoheptadecanoyl-sn-glycerol 3-phosphate <-> PPi + CDP-1,2-diisoheptadecanoylglycerol  (cytosol)
   Genes: (peg.1179) or (peg.2842)

177. isoheptadecanoyl-CDPdiacylglycerol:sn-glycerol-3-phosphate 3-phosphatidyltransferase (rxn10259), EC 2.7.8.5
   Glycerol-3-phosphate + CDP-1,2-diisoheptadecanoylglycerol <-> CMP + Diisoheptadecanoylphosphatidylglycerophosphate  (cytosol)
   Genes: (peg.1947) or (peg.2843)

178. isoheptadecanoyl-Phosphatidylglycerophosphate phosphohydrolase (rxn10265), EC 3.1.3.27
   H2O + Diisoheptadecanoylphosphatidylglycerophosphate -> Phosphate + H+ + Diisoheptadecanoylphosphatidylglycerol  (cytosol)
   Genes: (peg.3170) or (peg.2281)

179. isoheptadecanoyl-cardiolipin synthase (rxn10337)
   2 Diisoheptadecanoylphosphatidylglycerol <-> Glycerol + Isoheptadecanoylcardiolipin (B. subtilis)  (cytosol)
   Genes: peg.2247

180. isohexadecanoyl-cardiolipin synthase (rxn10342)
   2 Diisohexadecanoylphosphatidylglycerol <-> Glycerol + Isohexadecanoylcardiolipin (B. subtilis)  (cytosol)
   Genes: peg.2247

181. isopentadecanoyl-cardiolipin synthase (rxn10340)
   2 Diisopentadecanoylphosphatidylglycerol <-> Glycerol + Isopentadecanoylcardiolipin (B. subtilis)  (cytosol)
   Genes: peg.2247

182. isotetradecanoyl-cardiolipin synthase (rxn10339)
   2 Diisotetradecanoylphosphatidylglycerol <-> Glycerol + Isotetradecanoylcardiolipin (B. subtilis)  (cytosol)
   Genes: peg.2247

183. palmitoyl-cardiolipin synthase (rxn10334)
   2 Phosphatidylglycerol dihexadecanoyl <-> Glycerol + Palmitoylcardiolipin (B. subtilis)  (cytosol)
   Genes: peg.2247

184. Glycerophosphodiester phosphodiesterase (Glycerophosphoglycerol) (rxn08669), EC 3.1.4.46
   H2O + Glycerophosphoglycerol <-> Glycerol-3-phosphate + Glycerol  (cytosol)
   Genes: (peg.3755) or (peg.3791)

185. Lysophospholipase L1 (2-acylglycerophosphotidate, n-C16:1) (periplasm) (rxn08800), EC 3.1.1.5
   H2O + 1-hexadec-9-enoyl-sn-glycerol 3-phosphate <-> H+ + Glycerol-3-phosphate + hexadecenoate  (cytosol)
   Genes: peg.3794

186. Lysophospholipase L2 (2-acylglycerophosphotidate, n-C18:1) (rxn08823), EC 3.1.1.5
   H2O + 2-octadec-11-enoyl-sn-glycerol 3-phosphate <-> H+ + Glycerol-3-phosphate + octadecenoate  (cytosol)
   Genes: peg.3794

187. Phosphatidylglycerol synthase (n-C18:0) (rxn09113), EC 2.7.8.5
   Glycerol-3-phosphate + CDP-1,2-dioctadecanoylglycerol <-> CMP + Phosphatidylglycerophosphate dioctadecanoyl  (cytosol)
   Genes: (peg.1947) or (peg.2843)

188. phosphatidylglycerol phosphate phosphatase (n-C18:0) (rxn09106), EC 3.1.3.27
   H2O + Phosphatidylglycerophosphate dioctadecanoyl -> Phosphate + H+ + Phosphatidylglycerol dioctadecanoyl  (cytosol)
   Genes: (peg.3170) or (peg.2281)

189. Phospholipase A2 (phosphatidylglycerol, n-C18:0) (periplasm) (rxn09163), EC 3.1.1.4
   H2O + Phosphatidylglycerol dioctadecanoyl <-> H+ + ocdca + 1-Acyl-sn-glycero-3-phosphoglycerol octadecanoyl  (cytosol)
   Genes: peg.3798

190. Octadecanoate transport via proton symport (rxn10161)
   H+ [extracellular] + ocdca [extracellular] <-> H+ [cytosol] + ocdca [cytosol]
   Genes: peg.2777

191. Phospholipase A2 (phosphatidate, n-C18:0) (periplasm) (rxn09149), EC 3.1.1.4
   H2O + 1,2-dioctadecanoyl-sn-glycerol 3-phosphate <-> H+ + ocdca + 1-octadecanoyl-sn-glycerol 3-phosphate  (cytosol)
   Genes: peg.3798

192. fatty-acid--CoA ligase (octadecanoate) (rxn09449), EC 6.2.1.3
   ATP + CoA + H+ + ocdca -> PPi + AMP + strcoa  (cytosol)
   Genes: (peg.2142) or (peg.695)

193. stearoyl-1-acylglycerol-3-phosphate O-acyltransferase (rxn10213), EC 2.3.1.51
   strcoa + 1-octadecanoyl-sn-glycerol 3-phosphate -> CoA + 1,2-dioctadecanoyl-sn-glycerol 3-phosphate  (cytosol)
   Genes: (peg.2841) or (peg.826)

194. CDP-diacylglycerol synthetase (n-C18:0) (rxn08311), EC 2.7.7.41
   CTP + 1,2-dioctadecanoyl-sn-glycerol 3-phosphate <-> PPi + CDP-1,2-dioctadecanoylglycerol  (cytosol)
   Genes: (peg.1179) or (peg.2842)

195. CDP-Diacylglycerol pyrophostatase (n-C18:0) (rxn08204), EC 3.6.1.26
   H2O + CDP-1,2-dioctadecanoylglycerol -> CMP + 1,2-dioctadecanoyl-sn-glycerol 3-phosphate  (cytosol)
   Genes: peg.3942

196. diacylglycerol kinase (n-C18:0) (rxn08299), EC 2.7.1.107
   ATP + 1,2-Diacyl-sn-glycerol dioctadecanoyl <-> ADP + 1,2-dioctadecanoyl-sn-glycerol 3-phosphate  (cytosol)
   Genes: peg.480

197. Phospholipase A1 (phosphatidate, n-C18:0) (periplasm) (rxn09128), EC 3.1.1.32
   H2O + 1,2-dioctadecanoyl-sn-glycerol 3-phosphate <-> H+ + ocdca + 2-octadecanoyl-sn-glycerol 3-phosphate  (cytosol)
   Genes: peg.3798

198. Phospholipase A1 (phosphatidylglycerol, n-C18:0) (periplasm) (rxn09142), EC 3.1.1.32
   H2O + Phosphatidylglycerol dioctadecanoyl <-> H+ + ocdca + 2-Acyl-sn-glycero-3-phosphoglycerol octadecanoyl  (cytosol)
   Genes: peg.3798

199. Lysophospholipase L2 (2-acylglycerophosphotidate, n-C18:0) (rxn08822), EC 3.1.1.5
   H2O + 2-octadecanoyl-sn-glycerol 3-phosphate <-> H+ + Glycerol-3-phosphate + ocdca  (cytosol)
   Genes: peg.3794

200. glycerol-3-phosphate acyltransferase (C14:0) (rxn08547), EC 2.3.1.15
   Glycerol-3-phosphate + Myristoyl-ACP -> ACP + 1-tetradecanoyl-sn-glycerol 3-phosphate  (cytosol)
   Genes: (peg.1693 and peg.801) or (peg.479)

201. 2-methylpropionyl-CoA:[acyl-carrier-protein] transferase (rxn05408), EC 2.3.1.0
   Isobutyryl-CoA + ACP <-> CoA + isobutyryl-ACP  (cytosol)
   Genes: peg.1695

202. 2-methylpropionyl-ACP:malonyl-[acyl-carrier-protein] C-acyltransferase (decarboxylating) (rxn05409), EC 2.3.1.0
   H+ + Malonyl-acyl-carrierprotein- + isobutyryl-ACP -> CO2 + ACP + 4-methyl-3-oxo-pentanoyl-ACP  (cytosol)
   Genes: peg.1694 and peg.1698

203. 3-methylbutanoyl-CoA:[acyl-carrier-protein] transferase (rxn05383), EC 2.3.1.0
   Isovaleryl-CoA + ACP <-> CoA + isovaleryl-ACP  (cytosol)
   Genes: peg.1695

204. 3-methylbutanoyl-ACP:malonyl-[acyl-carrier-protein] C-acyltransferase (decarboxylating) (rxn05384), EC 2.3.1.0
   H+ + Malonyl-acyl-carrierprotein- + isovaleryl-ACP -> CO2 + ACP + 5-methyl-3-oxo-hexanoyl-ACP  (cytosol)
   Genes: peg.1694 and peg.1698

205. 14-methyl-pentadecanoyl-ACP:[acyl-carrier-protein] transferase (rxn05456), EC 2.3.1.0
   CoA + 14-methyl-pentadecanoyl-ACP <-> fa6coa + ACP  (cytosol)
   Genes: peg.1695

206. isohexadecanoyl-1-acylglycerol-3-phosphate O-acyltransferase (rxn10219), EC 2.3.1.51
   fa6coa + 1-isohexadecanoyl-sn-glycerol 3-phosphate -> CoA + 1,2-diisohexadecanoyl-sn-glycerol 3-phosphate  (cytosol)
   Genes: (peg.2841) or (peg.826)

207. isohexadecanoyl-phosphatidate cytidylyltransferase (rxn10225), EC 2.7.7.41
   CTP + 1,2-diisohexadecanoyl-sn-glycerol 3-phosphate <-> PPi + CDP-1,2-diisohexadecanoylglycerol  (cytosol)
   Genes: (peg.1179) or (peg.2842)

208. isohexadecanoyl-CDPdiacylglycerol:sn-glycerol-3-phosphate 3-phosphatidyltransferase (rxn10264), EC 2.7.8.5
   Glycerol-3-phosphate + CDP-1,2-diisohexadecanoylglycerol <-> CMP + Diisohexadecanoylphosphatidylglycerophosphate  (cytosol)
   Genes: (peg.1947) or (peg.2843)

209. isohexadecanoyl-Phosphatidylglycerophosphate phosphohydrolase (rxn10270), EC 3.1.3.27
   H2O + Diisohexadecanoylphosphatidylglycerophosphate -> Phosphate + H+ + Diisohexadecanoylphosphatidylglycerol  (cytosol)
   Genes: (peg.3170) or (peg.2281)

210. isohexadecanoyl-CDPdiacylglycerol-serine O-phosphatidyltransferase (rxn10231), EC 2.7.8.8
   L-Serine + CDP-1,2-diisohexadecanoylglycerol -> CMP + H+ + Diisohexadecanoylphosphatidylserine  (cytosol)
   Genes: peg.3259

211. isohexadecanoyl-Diacylglycerol kinase (rxn10258), EC 2.7.1.107
   ATP + 1,2-Diisohexadecanoyl-sn-glycerol <-> ADP + 1,2-diisohexadecanoyl-sn-glycerol 3-phosphate  (cytosol)
   Genes: peg.480

212. isohexadecanoyl-glycerol-3-phosphate O-acyltransferase (rxn10210), EC 2.3.1.15
   Glycerol-3-phosphate + fa6coa -> CoA + 1-isohexadecanoyl-sn-glycerol 3-phosphate  (cytosol)
   Genes: (peg.1693 and peg.801) or (peg.479)

213. 12-methyl-tridecanoyl-ACP:[acyl-carrier-protein] transferase (rxn05455), EC 2.3.1.0
   CoA + 12-methyl-tridecanoyl-ACP <-> fa1coa + ACP  (cytosol)
   Genes: peg.1695

214. isotetradecanoyl-glycerol-3-phosphate O-acyltransferase (rxn10207), EC 2.3.1.15
   Glycerol-3-phosphate + fa1coa -> CoA + 1-isotetradecanoyl-sn-glycerol 3-phosphate  (cytosol)
   Genes: (peg.1693 and peg.801) or (peg.479)

215. isotetradecanoyl-1-acylglycerol-3-phosphate O-acyltransferase (rxn10216), EC 2.3.1.51
   fa1coa + 1-isotetradecanoyl-sn-glycerol 3-phosphate -> CoA + 1,2-diisotetradecanoyl-sn-glycerol 3-phosphate  (cytosol)
   Genes: (peg.2841) or (peg.826)

216. isotetradecanoyl-Diacylglycerol kinase (rxn10255), EC 2.7.1.107
   ATP + 1,2-Diisotetradecanoyl-sn-glycerol <-> ADP + 1,2-diisotetradecanoyl-sn-glycerol 3-phosphate  (cytosol)
   Genes: peg.480

217. isotetradecanoyl-phosphatidate cytidylyltransferase (rxn10222), EC 2.7.7.41
   CTP + 1,2-diisotetradecanoyl-sn-glycerol 3-phosphate <-> PPi + CDP-1,2-diisotetradecanoylglycerol  (cytosol)
   Genes: (peg.1179) or (peg.2842)

218. isotetradecanoyl-CDPdiacylglycerol:sn-glycerol-3-phosphate 3-phosphatidyltransferase (rxn10261), EC 2.7.8.5
   Glycerol-3-phosphate + CDP-1,2-diisotetradecanoylglycerol <-> CMP + Diisotetradecanoylphosphatidylglycerophosphate  (cytosol)
   Genes: (peg.1947) or (peg.2843)

219. isotetradecanoyl-Phosphatidylglycerophosphate phosphohydrolase (rxn10267), EC 3.1.3.27
   H2O + Diisotetradecanoylphosphatidylglycerophosphate -> Phosphate + H+ + Diisotetradecanoylphosphatidylglycerol  (cytosol)
   Genes: (peg.3170) or (peg.2281)

220. isotetradecanoyl-CDPdiacylglycerol-serine O-phosphatidyltransferase (rxn10228), EC 2.7.8.8
   L-Serine + CDP-1,2-diisotetradecanoylglycerol -> CMP + H+ + Diisotetradecanoylphosphatidylserine  (cytosol)
   Genes: peg.3259

221. hexadecanoyl-ACP:[acyl-carrier-protein] transferase (rxn05458), EC 2.3.1.2
   CoA + hexadecanoyl-acp <-> Palmitoyl-CoA + ACP  (cytosol)
   Genes: peg.1695

222. palmitoyl-glycerol-3-phosphate O-acyltransferase (rxn10202), EC 2.3.1.15
   Glycerol-3-phosphate + Palmitoyl-CoA -> CoA + 1-hexadecanoyl-sn-glycerol 3-phosphate  (cytosol)
   Genes: (peg.1693 and peg.801) or (peg.479)

223. Phospholipase A2 (phosphatidate, n-C16:0) (periplasm) (rxn09147), EC 3.1.1.4
   H2O + 1,2-dihexadecanoyl-sn-glycerol 3-phosphate <-> H+ + Palmitate + 1-hexadecanoyl-sn-glycerol 3-phosphate  (cytosol)
   Genes: peg.3798

224. Phospholipase A1 (phosphatidylglycerol, n-C16:0) (periplasm) (rxn09140), EC 3.1.1.32
   H2O + Phosphatidylglycerol dihexadecanoyl <-> H+ + Palmitate + 2-Acyl-sn-glycero-3-phosphoglycerol hexadecanoyl  (cytosol)
   Genes: peg.3798

225. Lysophospholipase L1 (2-acylglycerophosphoglycerol, n-C16:0) (periplasm) (rxn08813), EC 3.1.1.5
   H2O + 1-Acyl-sn-glycero-3-phosphoglycerol hexadecanoyl <-> H+ + Palmitate + Glycerophosphoglycerol  (cytosol)
   Genes: peg.3794

226. Phospholipase A2 (phosphatidylglycerol, n-C16:0) (periplasm) (rxn09161), EC 3.1.1.4
   H2O + Phosphatidylglycerol dihexadecanoyl <-> H+ + Palmitate + 1-Acyl-sn-glycero-3-phosphoglycerol hexadecanoyl  (cytosol)
   Genes: peg.3798

227. Phospholipase A2 (phosphatidylethanolamine, n-C16:0) (periplasm) (rxn09154), EC 3.1.1.4
   H2O + phosphatidylethanolamine dihexadecanoyl <-> H+ + Palmitate + 1-Acyl-sn-glycero-3-phosphoethanolamine hexadecanoyl  (cytosol)
   Genes: peg.3798

228. Lysophospholipase L2 (2-acylglycerophosphotidate, n-C16:0) (rxn08820), EC 3.1.1.5
   H2O + 2-hexadecanoyl-sn-glycerol 3-phosphate <-> H+ + Glycerol-3-phosphate + Palmitate  (cytosol)
   Genes: peg.3794

229. Lysophospholipase L2 (2-acylglycerophosphotidate, n-C14:0) (rxn08818), EC 3.1.1.5
   H2O + 2-tetradecanoyl-sn-glycerol 3-phosphate <-> H+ + Glycerol-3-phosphate + Myristic acid  (cytosol)
   Genes: peg.3794

230. isopentadecanoyl-glycerol-3-phosphate O-acyltransferase (rxn10208), EC 2.3.1.15
   Glycerol-3-phosphate + fa3coa -> CoA + 1-isopentadecanoyl-sn-glycerol 3-phosphate  (cytosol)
   Genes: (peg.1693 and peg.801) or (peg.479)

231. isopentadecanoyl-1-acylglycerol-3-phosphate O-acyltransferase (rxn10217), EC 2.3.1.51
   fa3coa + 1-isopentadecanoyl-sn-glycerol 3-phosphate -> CoA + 1,2-diisopentadecanoyl-sn-glycerol 3-phosphate  (cytosol)
   Genes: (peg.2841) or (peg.826)

232. isopentadecanoyl-phosphatidate cytidylyltransferase (rxn10223), EC 2.7.7.41
   CTP + 1,2-diisopentadecanoyl-sn-glycerol 3-phosphate <-> PPi + CDP-1,2-diisopentadecanoylglycerol  (cytosol)
   Genes: (peg.1179) or (peg.2842)

233. isopentadecanoyl-CDPdiacylglycerol:sn-glycerol-3-phosphate 3-phosphatidyltransferase (rxn10262), EC 2.7.8.5
   Glycerol-3-phosphate + CDP-1,2-diisopentadecanoylglycerol <-> CMP + Diisopentadecanoylphosphatidylglycerophosphate  (cytosol)
   Genes: (peg.1947) or (peg.2843)

234. isopentadecanoyl-Phosphatidylglycerophosphate phosphohydrolase (rxn10268), EC 3.1.3.27
   H2O + Diisopentadecanoylphosphatidylglycerophosphate -> Phosphate + H+ + Diisopentadecanoylphosphatidylglycerol  (cytosol)
   Genes: (peg.3170) or (peg.2281)

235. isopentadecanoyl-CDPdiacylglycerol-serine O-phosphatidyltransferase (rxn10229), EC 2.7.8.8
   L-Serine + CDP-1,2-diisopentadecanoylglycerol -> CMP + H+ + Diisopentadecanoylphosphatidylserine  (cytosol)
   Genes: peg.3259

236. isopentadecanoyl-Diacylglycerol kinase (rxn10256), EC 2.7.1.107
   ATP + 1,2-Diisopentadecanoyl-sn-glycerol <-> ADP + 1,2-diisopentadecanoyl-sn-glycerol 3-phosphate  (cytosol)
   Genes: peg.480

237. glycerol-3-phosphate dehydrogenase (ubiquinone-8) (rxn08556), EC 1.1.5.3, 1.1.99.5
   Glycerol-3-phosphate + Ubiquinone-8 -> Glycerone-phosphate + Ubiquinol-8  (cytosol)
   Genes: (peg.3788 and peg.3789 and peg.3790) or (peg.3894)

238. Phosphatidylglycerol synthase (n-C12:0) (rxn09108), EC 2.7.8.5
   Glycerol-3-phosphate + CDP-1,2-didodecanoylglycerol <-> CMP + Phosphatidylglycerophosphate didodecanoyl  (cytosol)
   Genes: (peg.1947) or (peg.2843)

239. phosphatidylglycerol phosphate phosphatase (n-C14:0) (rxn09101), EC 3.1.3.27
   H2O + Phosphatidylglycerophosphate didodecanoyl -> Phosphate + H+ + Phosphatidylglycerol didodecanoyl  (cytosol)
   Genes: (peg.3170) or (peg.2281)

240. Phospholipase A1 (phosphatidylglycerol, n-C12:0) (periplasm) (rxn09137), EC 3.1.1.32
   H2O + Phosphatidylglycerol didodecanoyl <-> H+ + ddca + 2-Acyl-sn-glycero-3-phosphoglycerol dodecanoyl  (cytosol)
   Genes: peg.3798

241. Phospholipase A1 (phosphatidylethanolamine, n-C12:0) (periplasm) (rxn09130), EC 3.1.1.32
   H2O + phosphatidylethanolamine didodecanoyl <-> H+ + ddca + 2-Acyl-sn-glycero-3-phosphoethanolamine dodecanoyl  (cytosol)
   Genes: peg.3798

242. Lysophospholipase L1 (2-acylglycerophosphoglycerol, n-C12:0) (periplasm) (rxn08810), EC 3.1.1.5
   H2O + 1-Acyl-sn-glycero-3-phosphoglycerol dodecanoyl <-> H+ + ddca + Glycerophosphoglycerol  (cytosol)
   Genes: peg.3794

243. Lysophospholipase L1 (2-acylglycerophosphoethanolamine, n-C12:0) (periplasm) (rxn08803), EC 3.1.1.5
   H2O + 1-Acyl-sn-glycero-3-phosphoethanolamine dodecanoyl <-> H+ + Glycerophosphoethanolamine + ddca  (cytosol)
   Genes: peg.3794

244. Lysophospholipase L2 (2-acylglycerophosphoethanolamine, n-C16:1) (rxn08842), EC 3.1.1.5
   H2O + 2-Acyl-sn-glycero-3-phosphoethanolamine hexadec-9-enoyl <-> H+ + Glycerophosphoethanolamine + hexadecenoate  (cytosol)
   Genes: peg.3794

245. Lysophospholipase L1 (2-acylglycerophosphoethanolamine, n-C16:1) (periplasm) (rxn08807), EC 3.1.1.5
   H2O + 1-Acyl-sn-glycero-3-phosphoethanolamine hexadec-9-enoyl <-> H+ + Glycerophosphoethanolamine + hexadecenoate  (cytosol)
   Genes: peg.3794

246. Lysophospholipase L1 (2-acylglycerophosphoethanolamine, n-C18:1) (periplasm) (rxn08809), EC 3.1.1.5
   H2O + L-2-Lysophosphatidylethanolamine <-> H+ + Glycerophosphoethanolamine + octadecenoate  (cytosol)
   Genes: peg.3794

247. Lysophospholipase L2 (2-acylglycerophosphoethanolamine, n-C18:1) (rxn08844), EC 3.1.1.5
   H2O + 2-Acyl-sn-glycero-3-phosphoethanolamine octadec-11-enoyl <-> H+ + Glycerophosphoethanolamine + octadecenoate  (cytosol)
   Genes: peg.3794

248. Lysophospholipase L1 (2-acylglycerophosphoethanolamine, n-C14:1) (periplasm) (rxn08805), EC 3.1.1.5
   H2O + 1-Acyl-sn-glycero-3-phosphoethanolamine tetradec-7-enoyl <-> H+ + Glycerophosphoethanolamine + tetradecenoate  (cytosol)
   Genes: peg.3794

249. Lysophospholipase L2 (2-acylglycerophosphoethanolamine, n-C14:1) (rxn08840), EC 3.1.1.5
   H2O + 2-Acyl-sn-glycero-3-phosphoethanolamine tetradec-7-enoyl <-> H+ + Glycerophosphoethanolamine + tetradecenoate  (cytosol)
   Genes: peg.3794

250. Lysophospholipase L1 (2-acylglycerophosphoethanolamine, n-C16:0) (periplasm) (rxn08806), EC 3.1.1.5
   H2O + 1-Acyl-sn-glycero-3-phosphoethanolamine hexadecanoyl <-> H+ + Palmitate + Glycerophosphoethanolamine  (cytosol)
   Genes: peg.3794

251. Lysophospholipase L2 (2-acylglycerophosphoethanolamine, n-C16:0) (rxn08841), EC 3.1.1.5
   H2O + 2-Acyl-sn-glycero-3-phosphoethanolamine (n-C16:0) <-> H+ + Palmitate + Glycerophosphoethanolamine  (cytosol)
   Genes: peg.3794

252. Hexadecanoate transport via proton symport (rxn10162)
   H+ [extracellular] + Palmitate [extracellular] <-> H+ [cytosol] + Palmitate [cytosol]
   Genes: peg.2777

253. Phospholipase A1 (phosphatidylethanolamine, n-C16:0) (periplasm) (rxn09133), EC 3.1.1.32
   H2O + phosphatidylethanolamine dihexadecanoyl <-> H+ + Palmitate + 2-Acyl-sn-glycero-3-phosphoethanolamine (n-C16:0)  (cytosol)
   Genes: peg.3798

254. Lysophospholipase L1 (2-acylglycerophosphotidate, n-C16:0) (periplasm) (rxn08799), EC 3.1.1.5
   H2O + 1-hexadecanoyl-sn-glycerol 3-phosphate <-> H+ + Glycerol-3-phosphate + Palmitate  (cytosol)
   Genes: peg.3794

255. anteisoheptadecanoyl-glycerol-3-phosphate O-acyltransferase (rxn10206), EC 2.3.1.15
   Glycerol-3-phosphate + fa12coa -> CoA + 1-anteisoheptadecanoyl-sn-glycerol 3-phosphate  (cytosol)
   Genes: (peg.1693 and peg.801) or (peg.479)

256. anteisoheptadecanoyl-1-acylglycerol-3-phosphate O-acyltransferase (rxn10215), EC 2.3.1.51
   fa12coa + 1-anteisoheptadecanoyl-sn-glycerol 3-phosphate -> CoA + 1,2-dianteisoheptadecanoyl-sn-glycerol 3-phosphate  (cytosol)
   Genes: (peg.2841) or (peg.826)

257. anteisoheptadecanoyl-phosphatidate cytidylyltransferase (rxn10221), EC 2.7.7.41
   CTP + 1,2-dianteisoheptadecanoyl-sn-glycerol 3-phosphate <-> PPi + CDP-1,2-dianteisoheptadecanoylglycerol  (cytosol)
   Genes: (peg.1179) or (peg.2842)

258. anteisoheptadecanoyl-CDPdiacylglycerol-serine O-phosphatidyltransferase (rxn10227), EC 2.7.8.8
   L-Serine + CDP-1,2-dianteisoheptadecanoylglycerol -> CMP + H+ + Dianteisoheptadecanoylphosphatidylserine  (cytosol)
   Genes: peg.3259

259. anteisoheptadecanoyl-CDPdiacylglycerol:sn-glycerol-3-phosphate 3-phosphatidyltransferase (rxn10260), EC 2.7.8.5
   Glycerol-3-phosphate + CDP-1,2-dianteisoheptadecanoylglycerol <-> CMP + Dianteisoheptadecanoylphosphatidylglycerophosphate  (cytosol)
   Genes: (peg.1947) or (peg.2843)

260. anteisoheptadecanoyl-Phosphatidylglycerophosphate phosphohydrolase (rxn10266), EC 3.1.3.27
   H2O + Dianteisoheptadecanoylphosphatidylglycerophosphate -> Phosphate + H+ + Dianteisoheptadecanoylphosphatidylglycerol  (cytosol)
   Genes: (peg.3170) or (peg.2281)

261. anteisoheptadecanoyl-cardiolipin synthase (rxn10338)
   2 Dianteisoheptadecanoylphosphatidylglycerol <-> Glycerol + Anteisoheptadecanoylcardiolipin (B. subtilis)  (cytosol)
   Genes: peg.2247

262. anteisopentadecanoyl-cardiolipin synthase (rxn10341)
   2 Dianteisopentadecanoylphosphatidylglycerol <-> Glycerol + Anteisopentadecanoylcardiolipin (B. subtilis)  (cytosol)
   Genes: peg.2247

263. stearoyl-cardiolipin synthase (rxn10336)
   2 Phosphatidylglycerol dioctadecanoyl <-> Glycerol + Stearoylcardiolipin (B. subtilis)  (cytosol)
   Genes: peg.2247

264. glycerol transport in/out via diffusion reversible (rxn05581)
   Glycerol [cytosol] <-> Glycerol [extracellular]
   Genes: peg.269

265. myristoyl-cardiolipin synthase (rxn10335)
   2 Phosphatidylglycerol ditetradecanoyl <-> Glycerol + Myristoylcardiolipin (B. subtilis)  (cytosol)
   Genes: peg.2247

266. anteisoheptadecanoyl-Diacylglycerol kinase (rxn10254), EC 2.7.1.107
   ATP + 1,2-Dianteisoheptadecanoyl-sn-glycerol <-> ADP + 1,2-dianteisoheptadecanoyl-sn-glycerol 3-phosphate  (cytosol)
   Genes: peg.480

267. Lysophospholipase L1 (2-acylglycerophosphotidate, n-C12:0) (periplasm) (rxn08796), EC 3.1.1.5
   H2O + 1-dodecanoyl-sn-glycerol 3-phosphate <-> H+ + Glycerol-3-phosphate + ddca  (cytosol)
   Genes: peg.3794

268. myristoyl-glycerol-3-phosphate O-acyltransferase (rxn10203), EC 2.3.1.15
   Glycerol-3-phosphate + Myristoyl-CoA -> CoA + 1-tetradecanoyl-sn-glycerol 3-phosphate  (cytosol)
   Genes: (peg.1693 and peg.801) or (peg.479)

269. Phospholipase A2 (phosphatidate, n-C14:0) (periplasm) (rxn09145), EC 3.1.1.4
   H2O + 1,2-ditetradecanoyl-sn-glycerol 3-phosphate <-> H+ + Myristic acid + 1-tetradecanoyl-sn-glycerol 3-phosphate  (cytosol)
   Genes: peg.3798

270. Phospholipase A2 (phosphatidylglycerol, n-C14:0) (periplasm) (rxn09159), EC 3.1.1.4
   H2O + Phosphatidylglycerol ditetradecanoyl <-> H+ + Myristic acid + 1-Acyl-sn-glycero-3-phosphoglycerol tetradecanoyl  (cytosol)
   Genes: peg.3798

271. fatty-acid--CoA ligase (tetradecanoate) (rxn05736), EC 6.2.1.3
   ATP + CoA + H+ + Myristic acid -> PPi + AMP + Myristoyl-CoA  (cytosol)
   Genes: (peg.2142) or (peg.695)

272. myristoyl-1-acylglycerol-3-phosphate O-acyltransferase (rxn10212), EC 2.3.1.51
   Myristoyl-CoA + 1-tetradecanoyl-sn-glycerol 3-phosphate -> CoA + 1,2-ditetradecanoyl-sn-glycerol 3-phosphate  (cytosol)
   Genes: (peg.2841) or (peg.826)

273. CDP-diacylglycerol synthetase (n-C14:0) (rxn08307), EC 2.7.7.41
   CTP + 1,2-ditetradecanoyl-sn-glycerol 3-phosphate <-> PPi + CDP-1,2-ditetradecanoylglycerol  (cytosol)
   Genes: (peg.1179) or (peg.2842)

274. Phosphatidylserine syntase (n-C14:0) (rxn09206), EC 2.7.8.8
   L-Serine + CDP-1,2-ditetradecanoylglycerol -> CMP + H+ + phosphatidylserine ditetradecanoyl  (cytosol)
   Genes: peg.3259

275. CDP-Diacylglycerol pyrophostatase (n-C14:0) (rxn08200), EC 3.6.1.26
   H2O + CDP-1,2-ditetradecanoylglycerol -> CMP + 1,2-ditetradecanoyl-sn-glycerol 3-phosphate  (cytosol)
   Genes: peg.3942

276. Phospholipase A1 (phosphatidate, n-C14:0) (periplasm) (rxn09124), EC 3.1.1.32
   H2O + 1,2-ditetradecanoyl-sn-glycerol 3-phosphate <-> H+ + Myristic acid + 2-tetradecanoyl-sn-glycerol 3-phosphate  (cytosol)
   Genes: peg.3798

277. Lysophospholipase L1 (2-acylglycerophosphoglycerol, n-C14:0) (periplasm) (rxn08811), EC 3.1.1.5
   H2O + 1-Acyl-sn-glycero-3-phosphoglycerol tetradecanoyl <-> H+ + Glycerophosphoglycerol + Myristic acid  (cytosol)
   Genes: peg.3794

278. Lysophospholipase L2 (2-acylglycerophosphoglycerol, n-C18:1) (rxn08851), EC 3.1.1.5
   H2O + 2-Acyl-sn-glycero-3-phosphoglycerol octadec-11-enoyl <-> H+ + Glycerophosphoglycerol + octadecenoate  (cytosol)
   Genes: peg.3794

279. Lysophospholipase L1 (2-acylglycerophosphoglycerol, n-C16:1) (periplasm) (rxn08814), EC 3.1.1.5
   H2O + 1-Acyl-sn-glycero-3-phosphoglycerol hexadec-9-enoyl <-> H+ + Glycerophosphoglycerol + hexadecenoate  (cytosol)
   Genes: peg.3794

280. Lysophospholipase L1 (2-acylglycerophosphoglycerol, n-C18:1) (periplasm) (rxn08816), EC 3.1.1.5
   H2O + 1-Acyl-sn-glycero-3-phosphoglycerol octadec-11-enoyl <-> H+ + Glycerophosphoglycerol + octadecenoate  (cytosol)
   Genes: peg.3794

281. Lysophospholipase L2 (2-acylglycerophosphoglycerol, n-C12:0) (rxn08845), EC 3.1.1.5
   H2O + 2-Acyl-sn-glycero-3-phosphoglycerol dodecanoyl <-> H+ + ddca + Glycerophosphoglycerol  (cytosol)
   Genes: peg.3794

282. Phospholipase A2 (phosphatidylethanolamine, n-C12:0) (periplasm) (rxn09151), EC 3.1.1.4
   H2O + phosphatidylethanolamine didodecanoyl <-> H+ + ddca + 1-Acyl-sn-glycero-3-phosphoethanolamine dodecanoyl  (cytosol)
   Genes: peg.3798

283. Phospholipase A1 (phosphatidate, n-C12:0) (periplasm) (rxn09123), EC 3.1.1.32
   H2O + 1,2-didodecanoyl-sn-glycerol 3-phosphate <-> H+ + ddca + 2-dodecanoyl-sn-glycerol 3-phosphate  (cytosol)
   Genes: peg.3798

284. Lysophospholipase L2 (2-acylglycerophosphotidate, n-C12:0) (rxn08817), EC 3.1.1.5
   H2O + 2-dodecanoyl-sn-glycerol 3-phosphate <-> H+ + Glycerol-3-phosphate + ddca  (cytosol)
   Genes: peg.3794

285. glycerol-3-phosphate acyltransferase (C16:0) (rxn08549), EC 2.3.1.15
   Glycerol-3-phosphate + Palmitoyl-ACP -> ACP + 1-hexadecanoyl-sn-glycerol 3-phosphate  (cytosol)
   Genes: (peg.1693 and peg.801) or (peg.479)

286. 13-methyl-tetra-decanoyl-ACP:[acyl-carrier-protein] transferase (rxn05453), EC 2.3.1.0
   CoA + 13-methyl-tetra-decanoyl-ACP <-> fa3coa + ACP  (cytosol)
   Genes: peg.1695

287. 12-methyl-tetra-decanoyl-ACP:[acyl-carrier-protein] transferase (rxn05451), EC 2.3.1.0
   CoA + 12-methyl-tetra-decanoyl-ACP <-> fa4coa + ACP  (cytosol)
   Genes: peg.1695

288. anteisopentadecanoyl-glycerol-3-phosphate O-acyltransferase (rxn10209), EC 2.3.1.15
   Glycerol-3-phosphate + fa4coa -> CoA + 1-anteisopentadecanoyl-sn-glycerol 3-phosphate  (cytosol)
   Genes: (peg.1693 and peg.801) or (peg.479)

289. anteisopentadecanoyl-1-acylglycerol-3-phosphate O-acyltransferase (rxn10218), EC 2.3.1.51
   fa4coa + 1-anteisopentadecanoyl-sn-glycerol 3-phosphate -> CoA + 1,2-dianteisopentadecanoyl-sn-glycerol 3-phosphate  (cytosol)
   Genes: (peg.2841) or (peg.826)

290. anteisopentadecanoyl-Diacylglycerol kinase (rxn10257), EC 2.7.1.107
   ATP + 1,2-Dianteisopentadecanoyl-sn-glycerol <-> ADP + 1,2-dianteisopentadecanoyl-sn-glycerol 3-phosphate  (cytosol)
   Genes: peg.480

291. anteisopentadecanoyl-phosphatidate cytidylyltransferase (rxn10224), EC 2.7.7.41
   CTP + 1,2-dianteisopentadecanoyl-sn-glycerol 3-phosphate <-> PPi + CDP-1,2-dianteisopentadecanoylglycerol  (cytosol)
   Genes: (peg.1179) or (peg.2842)

292. anteisopentadecanoyl-CDPdiacylglycerol-serine O-phosphatidyltransferase (rxn10230), EC 2.7.8.8
   L-Serine + CDP-1,2-dianteisopentadecanoylglycerol -> CMP + H+ + Dianteisopentadecanoylphosphatidylserine  (cytosol)
   Genes: peg.3259

293. anteisopentadecanoyl-CDPdiacylglycerol:sn-glycerol-3-phosphate 3-phosphatidyltransferase (rxn10263), EC 2.7.8.5
   Glycerol-3-phosphate + CDP-1,2-dianteisopentadecanoylglycerol <-> CMP + Dianteisopentadecanoylphosphatidylglycerophosphate  (cytosol)
   Genes: (peg.1947) or (peg.2843)

294. anteisopentadecanoyl-Phosphatidylglycerophosphate phosphohydrolase (rxn10269), EC 3.1.3.27
   H2O + Dianteisopentadecanoylphosphatidylglycerophosphate -> Phosphate + H+ + Dianteisopentadecanoylphosphatidylglycerol  (cytosol)
   Genes: (peg.3170) or (peg.2281)

295. 2-methylbutanoyl-CoA:[acyl-carrier-protein] transferase (rxn05358), EC 2.3.1.0
   2-Methylbutyryl-CoA + ACP <-> CoA + 2-methylbutyryl-ACP  (cytosol)
   Genes: peg.1695

296. 4-methyl-3-oxo-hexanoyl-ACP:malonyl-[acyl-carrier-protein] C-acyltransferase (decarboxylating) (rxn05359), EC 2.3.1.0
   H+ + Malonyl-acyl-carrierprotein- + 2-methylbutyryl-ACP -> CO2 + ACP + 4-methyl-3-oxo-hexanoyl-ACP  (cytosol)
   Genes: peg.1694 and peg.1698

297. tetradecanoyl-ACP:[acyl-carrier-protein] transferase (rxn05457), EC 2.3.1.1
   CoA + Myristoyl-ACP <-> Myristoyl-CoA + ACP  (cytosol)
   Genes: peg.1695

298. 14-methyl-hexa-decanoyl-ACP:[acyl-carrier-protein] transferase (rxn05452), EC 2.3.1.0
   CoA + 14-methyl-hexa-decanoyl-ACP <-> fa12coa + ACP  (cytosol)
   Genes: peg.1695

299. 15-methyl-hexa-decanoyl-ACP:[acyl-carrier-protein] transferase (rxn05454), EC 2.3.1.0
   CoA + 15-methyl-hexa-decanoyl-ACP <-> fa11coa + ACP  (cytosol)
   Genes: peg.1695

300. isoheptadecanoyl-glycerol-3-phosphate O-acyltransferase (rxn10205), EC 2.3.1.15
   Glycerol-3-phosphate + fa11coa -> CoA + 1-isoheptadecanoyl-sn-glycerol 3-phosphate  (cytosol)
   Genes: (peg.1693 and peg.801) or (peg.479)

301. stearyl-ACP:[acyl-carrier-protein] transferase (rxn05459), EC 2.3.1.3
   CoA + Octodecanoyl-ACP <-> strcoa + ACP  (cytosol)
   Genes: peg.1695

302. stearoyl-glycerol-3-phosphate O-acyltransferase (rxn10204), EC 2.3.1.15
   Glycerol-3-phosphate + strcoa -> CoA + 1-octadecanoyl-sn-glycerol 3-phosphate  (cytosol)
   Genes: (peg.1693 and peg.801) or (peg.479)

303. Lysophospholipase L1 (2-acylglycerophosphotidate, n-C18:0) (periplasm) (rxn08801), EC 3.1.1.5
   H2O + 1-octadecanoyl-sn-glycerol 3-phosphate <-> H+ + Glycerol-3-phosphate + ocdca  (cytosol)
   Genes: peg.3794

304. Phosphatidylglycerol synthase (n-C16:0) (rxn09111), EC 2.7.8.5
   Glycerol-3-phosphate + CDP-1,2-dihexadecanoylglycerol <-> CMP + Phosphatidylglycerophosphate dihexadecanoyl  (cytosol)
   Genes: (peg.1947) or (peg.2843)